A KEGG organism pathway
Organism: Planctopirus ephydatiae (Prokaryotes > Bacteria > Planctomycetota > Planctopirus)
Derived from the reference map by orthology, which does not show that the pathway is active here.

## Reactions
- Nitric oxide => Nitrous oxide. 2 Nitric oxide + 2 Ferrocytochrome c + 2 H+ <=> Nitrous oxide + 2 Ferricytochrome c + H2O (R00294, EC 1.7.2.5). Catalysed by nitric oxide reductase subunit B: norB (Spb1_22350).

This pathway is Nitrogen cycle - Planctopirus ephydatiae.
KEGG pathway peh01310
Class: Pathway map
